Amino sugar and nucleotide sugar metabolism in Acetoanaerobium sticklandii
Subsystem of KBase model GCF_000196455.1, a genome-scale metabolic model of Acetoanaerobium sticklandii. It holds 11 reactions and 11 genes.
The model file names no subsystems; reactions are grouped by the subsystem or pathway that their identifiers have in BiGG, VMH, KEGG or MetaCyc, so a group may be only a fragment of its pathway.

1. UDP-N-acetylmuramate:NADP+ oxidoreductase, EC 1.1.1.158, 1.3.1.98
   NADP + UDP-MurNAc ⇌ NADPH + H+ + UDP-N-acetylglucosamine enolpyruvate  (cytosol)
   Genes: CLOST_RS08410

2. Phosphoenolpyruvate:UDP-N-acetyl-D-glucosamine 1-carboxyvinyl-transferase, EC 2.5.1.7
   UDP-N-acetylglucosamine + Phosphoenolpyruvate ⇌ Phosphate + UDP-N-acetylglucosamine enolpyruvate  (cytosol)
   Genes: CLOST_RS11865

3. Acetyl-CoA:D-glucosamine-1-phosphate N-acetyltransferase, EC 2.3.1.157
   Acetyl-CoA + D-Glucosamine1-phosphate → CoA + H+ + N-Acetyl-D-glucosamine1-phosphate  (cytosol)
   Genes: CLOST_RS02490

4. UTP:N-acetyl-alpha-D-glucosamine-1-phosphate uridylyltransferase, EC 2.7.7.23
   UTP + N-Acetyl-D-glucosamine1-phosphate ⇌ PPi + UDP-N-acetylglucosamine  (cytosol)
   Genes: CLOST_RS02490

5. UDP-N-acetyl-D-glucosamine 2-epimerase, EC 3.2.1.183, 5.1.3.14
   H2O + UDP-N-acetylglucosamine → UDP + N-Acetyl-D-mannosamine  (cytosol)
   Genes: CLOST_RS01980 and CLOST_RS10700

6. phosphoenolpyruvate:N-acetyl-D-mannosamine C-(1-carboxyvinyl)transferase (phosphate-hydrolysing, 2-carboxy-2-oxoethyl-forming), EC 2.5.1.56, 4.1.3.19
   H2O + Phosphoenolpyruvate + N-Acetyl-D-mannosamine → Phosphate + Neu5Ac  (cytosol)
   Genes: CLOST_RS01975

7. CTP:N-acetylneuraminate cytidylyltransferase, EC 2.7.7.43
   CTP + Neu5Ac → PPi + H+ + CMP-N-acetylneuraminate  (cytosol)
   Genes: CLOST_RS01985

8. UDP-N-acetyl-D-glucosamine 4-epimerase, EC 5.1.3.2, 5.1.3.7
   UDP-N-acetylglucosamine ⇌ UDP-N-acetyl-D-galactosamine  (cytosol)
   Genes: CLOST_RS11760 and CLOST_RS01950

9. UDP-N-acetyl-D-glucosamine 2-epimerase, EC 5.1.3.14
   UDP-N-acetylglucosamine ⇌ UDP-N-acetyl-D-mannosamine  (cytosol)
   Genes: CLOST_RS01980 and CLOST_RS10700

10. D-Glucosamine 1-phosphate 1,6-phosphomutase, EC 5.4.2.10
   D-Glucosamine1-phosphate ⇌ D-Glucosamine phosphate  (cytosol)
   Genes: CLOST_RS02750

11. D-glucosamine-6-phosphate aminohydrolase (ketol isomerizing), EC 3.5.99.6
   H2O + D-Glucosamine phosphate → NH3 + D-fructose-6-phosphate  (cytosol)
   Genes: CLOST_RS04490

Genes: CLOST_RS01985, CLOST_RS01980, CLOST_RS10700, CLOST_RS11760, CLOST_RS01950, CLOST_RS01975, CLOST_RS04490, CLOST_RS08410, CLOST_RS11865, CLOST_RS02490, CLOST_RS02750